lipid IVA biosynthesis (P. gingivalis) in Rhodopirellula europaea 6C
Subsystem of Rhodopirellula_europaea_6C_1 (AuReMe/HoloInteract), a genome-scale metabolic model of Rhodopirellula europaea 6C. It holds 9 reactions and 6 genes.
The model file names no subsystems; reactions are grouped by the subsystem or pathway that their identifiers have in BiGG, VMH, KEGG or MetaCyc, so a group may be only a fragment of its pathway.

1. RXN-22246
   (3R)-3-hydroxyhexadecanoyl-[acp] + UDP-N-acetyl-α-D-glucosamine → UDP-3-O-[(3R)-3-hydroxyhexanoyl]-N-acetyl-α-D-glucosamine + a soluble [acyl-carrier protein]  (cytosol)
   Genes: BSI__Clin_U_DA1__k141_77131_11

2. RXN-22247
   UDP-3-O-[(3R)-3-hydroxyhexanoyl]-N-acetyl-α-D-glucosamine + H2O → UDP-3-O-[(3R)-3-hydroxy-hexadecanoyl]-α-D-glucosamine + acetate  (cytosol)
   Genes: BSI__Clin_U_DA1__k141_77131_10

3. RXN-22245
   a (3R)-3-hydroxy-15-methylhexanoyl-[acp] + UDP-3-O-[(3R)-3-hydroxy-hexadecanoyl]-α-D-glucosamine → UDP-2-N-[(3R)-3-hydroxy-16-methylhexadecanoyl]-3-O-[(3R)-3-hydroxyhexadecanoyl]-α-D-glucosamine + a soluble [acyl-carrier protein] + H+  (cytosol)
   Genes: BSI__Clin_U_DA1__k141_71213_38

4. RXN-22239
   UDP-2-N-[(3R)-3-hydroxy-16-methylhexadecanoyl]-3-O-[(3R)-3-hydroxyhexadecanoyl]-α-D-glucosamine + H2O → lipid X (P. gingivalis) + UMP + 2 H+  (cytosol)
   Genes: BSI__Clin_U_DA1__k141_136246_29

5. RXN-22237
   lipid X (P. gingivalis) + UDP-2-N-[(3R)-3-hydroxy-15-methylhexadecanoyl]-3-O-[(3R)-3-hydroxy-13-methyltetradecanoyl]-α-D-glucosamine → lipid A disaccharide (P. gingivalis) + UDP + H+  (cytosol)
   Genes: BSI__Clin_U_DA1__k141_160086_4

6. RXN-22238
   lipid A disaccharide (P. gingivalis) + ATP → lipid IVA (P. gingivalis) + ADP + H+  (cytosol)
   Genes: BSI__Clin_U_DA1__k141_44837_225

7. RXN-22244
   UDP-N-acetyl-α-D-glucosamine + a (3R)-3-hydroxy-13-methyltetradecanoyl-[acp] → UDP-3-O-[(3R)-3-hydroxy-13-methyltetradecanoyl]-N-acetyl-α-D-glucosamine + a soluble [acyl-carrier protein]  (cytosol)
   Genes: BSI__Clin_U_DA1__k141_77131_11

8. RXN-22242
   UDP-3-O-[(3R)-3-hydroxy-13-methyltetradecanoyl]-N-acetyl-α-D-glucosamine + H2O → UDP-3-O-[(3R)-3-hydroxy-13-methyltetradecanoyl]-α-D-glucosamine + acetate  (cytosol)
   Genes: BSI__Clin_U_DA1__k141_77131_10

9. RXN-22241
   a (3R)-3-hydroxy-15-methylhexanoyl-[acp] + UDP-3-O-[(3R)-3-hydroxy-13-methyltetradecanoyl]-α-D-glucosamine → UDP-2-N-[(3R)-3-hydroxy-15-methylhexadecanoyl]-3-O-[(3R)-3-hydroxy-13-methyltetradecanoyl]-α-D-glucosamine + a soluble [acyl-carrier protein] + H+  (cytosol)
   Genes: BSI__Clin_U_DA1__k141_71213_38